A KEGG organism pathway
Organism: Lonchura striata (white-rumped munia) (Eukaryotes > Animals > Birds > Passeriformes) (part 3 of 3)
Projected from a reference pathway through KEGG orthologs, so not all of it need apply to this organism.

Further reactions:
L-2-Aminoadipate 6-semialdehyde <=> N6-(L-1,3-Dicarboxypropyl)-L-lysine. N6-(L-1,3-Dicarboxypropyl)-L-lysine + NAD+ + H2O <=> L-Glutamate + L-2-Aminoadipate 6-semialdehyde + NADH + H+ (R02313, EC 1.5.1.9). Catalysed by alpha-aminoadipic semialdehyde synthase: AASS (110483501).
N6-(L-1,3-Dicarboxypropyl)-L-lysine <=> L-Lysine. N6-(L-1,3-Dicarboxypropyl)-L-lysine + NADP+ + H2O <=> L-Lysine + 2-Oxoglutarate + NADPH + H+ (R00716, EC 1.5.1.8). Catalysed by alpha-aminoadipic semialdehyde synthase: AASS.
L-2-Aminoadipate <=> L-2-Aminoadipate 6-semialdehyde. L-2-Aminoadipate 6-semialdehyde + NAD+ + H2O <=> L-2-Aminoadipate + NADH + H+ (R03102, EC 1.2.1.31). Catalysed by aldehyde dehydrogenase family 7 member A1: ALDH7A1.
L-2-Aminoadipate <=> L-2-Aminoadipate 6-semialdehyde. L-2-Aminoadipate 6-semialdehyde + NADP+ + H2O <=> L-2-Aminoadipate + NADPH + H+ (R03103, EC 1.2.1.31). Catalysed by aldehyde dehydrogenase family 7 member A1: ALDH7A1.
Cephalosporin C <=> (7R)-7-(5-Carboxy-5-oxopentanoyl)aminocephalosporinate. Cephalosporin C + H2O + Oxygen <=> (7R)-7-(5-Carboxy-5-oxopentanoyl)aminocephalosporinate + Ammonia + Hydrogen peroxide (R07400, EC 1.4.3.3). Catalysed by D-amino-acid oxidase: DAO (110478188).
S-Adenosyl-L-methionine <=> S-Adenosylmethioninamine. S-Adenosyl-L-methionine + H+ <=> S-Adenosylmethioninamine + CO2 (R00178, EC 4.1.1.50). Catalysed by S-adenosylmethionine decarboxylase: AMD1 (110484661).
L-Arginine <=> Urea + L-Ornithine. L-Arginine + H2O <=> L-Ornithine + Urea (R00551, EC 3.5.3.1). Catalysed by arginase: ARG2 (110473997).
L-Arginine <=> L-Citrulline. 2 L-Arginine + 4 Oxygen + 3 NADPH + 3 H+ <=> 2 Nitric oxide + 2 L-Citrulline + 3 NADP+ + 4 H2O (R00557, EC 1.14.13.39). Catalysed by nitric-oxide synthase, brain: NOS1 (110474155); nitric-oxide synthase, inducible: NOS2 (110471958); nitric-oxide synthase, endothelial: NOS3 (110475121).
L-Arginine <=> Agmatine. L-Arginine <=> Agmatine + CO2 (R00566, EC 4.1.1.19). Catalysed by arginine decarboxylase: AZIN2 (110475340).
Propanoyl-CoA <=> (S)-Methylmalonyl-CoA. ATP + Propanoyl-CoA + HCO3- <=> ADP + Orthophosphate + (S)-Methylmalonyl-CoA (R01859, EC 6.4.1.3). Catalysed by propionyl-CoA carboxylase alpha subunit: PCCA (110470542); propionyl-CoA carboxylase beta subunit: PCCB (110474066).
Isocitrate <=> 2-Oxoglutarate. Isocitrate + NAD+ <=> 2-Oxoglutarate + CO2 + NADH + H+ (R00709, EC 1.1.1.41). Catalysed by isocitrate dehydrogenase (NAD+): IDH3B (110468726), IDH3A (110479827), IDH3G (110482557).
Isocitrate <=> Oxalosuccinate. Isocitrate + NADP+ <=> Oxalosuccinate + NADPH + H+ (R01899, EC 1.1.1.42). Catalysed by isocitrate dehydrogenase: IDH1 (110471085), IDH2 (110476662).
Oxalosuccinate <=> 2-Oxoglutarate. Oxalosuccinate <=> 2-Oxoglutarate + CO2 (R00268, EC 1.1.1.42). Catalysed by isocitrate dehydrogenase: IDH1, IDH2.
(S)-Malate <=> Fumarate. (S)-Malate <=> Fumarate + H2O (R01082, EC 4.2.1.2). Catalysed by fumarate hydratase, class II: FH (110469719).
D-Glucose 1-phosphate <=> alpha-D-Glucose 6-phosphate (R00959, EC 5.4.2.2). Catalysed by phosphoglucomutase: PGM1 (110474479); phosphoglucomutase / phosphopentomutase: PGM2 (110471999).
alpha-D-Glucose 6-phosphate <=> beta-D-Glucose 6-phosphate (R02739, EC 5.3.1.9). Catalysed by glucose-6-phosphate isomerase: GPI (110473825).
beta-D-Glucose 6-phosphate <=> D-Glucono-1,5-lactone 6-phosphate. beta-D-Glucose 6-phosphate + NADP+ <=> D-Glucono-1,5-lactone 6-phosphate + NADPH + H+ (R02736, EC 1.1.1.363, 1.1.1.49). Catalysed by glucose-6-phosphate 1-dehydrogenase: G6PD (110483050); hexose-6-phosphate dehydrogenase: H6PD (110474401).
D-Glucono-1,5-lactone 6-phosphate <=> 6-Phospho-D-gluconate. D-Glucono-1,5-lactone 6-phosphate + H2O <=> 6-Phospho-D-gluconate (R02035, EC 3.1.1.31). Catalysed by 6-phosphogluconolactonase: PGLS (110479073); hexose-6-phosphate dehydrogenase: H6PD.
6-Phospho-D-gluconate <=> D-Ribulose 5-phosphate. 6-Phospho-D-gluconate + NADP+ <=> D-Ribulose 5-phosphate + CO2 + NADPH + H+ (R01528, EC 1.1.1.44). Catalysed by 6-phosphogluconate dehydrogenase: PGD (110470299).
6-Phospho-D-gluconate <=> D-Ribulose 5-phosphate. 6-Phospho-D-gluconate + NAD+ <=> D-Ribulose 5-phosphate + CO2 + NADH + H+ (R10221, EC 1.1.1.343). Catalysed by 6-phosphogluconate dehydrogenase: PGD.
beta-D-Glucose 6-phosphate <=> D-Glucono-1,5-lactone 6-phosphate. beta-D-Glucose 6-phosphate + NAD+ <=> D-Glucono-1,5-lactone 6-phosphate + NADH + H+ (R10907, EC 1.1.1.363). Catalysed by glucose-6-phosphate 1-dehydrogenase: G6PD.
alpha-D-Glucose 6-phosphate <=> beta-D-Fructose 6-phosphate (R02740, EC 5.3.1.9). Catalysed by glucose-6-phosphate isomerase: GPI.
alpha-D-Glucose 6-phosphate <=> D-Fructose 6-phosphate (R13199, EC 5.3.1.9). Catalysed by glucose-6-phosphate isomerase: GPI.
D-Glucose 1-phosphate <=> D-Glucose 6-phosphate (R08639, EC 5.4.2.2). Catalysed by phosphoglucomutase: PGM1.
D-Glucose 6-phosphate <=> D-Glucose. ATP + D-Glucose <=> ADP + D-Glucose 6-phosphate (R00299, EC 2.7.1.1, 2.7.1.2). Catalysed by hexokinase: 110469886, 110469887, HK3 (110470819), 110478627; glucokinase: GCK (110478293).
D-Glucono-1,5-lactone <=> D-Gluconic acid. D-Glucono-1,5-lactone + H2O <=> D-Gluconic acid (R01519, EC 3.1.1.17). Catalysed by gluconolactonase: 110479365, 110479384.
D-Gluconic acid <=> 6-Phospho-D-gluconate. ATP + D-Gluconic acid <=> ADP + 6-Phospho-D-gluconate (R01737, EC 2.7.1.12). Catalysed by gluconokinase: IDNK (110472605).
D-Glucose 6-phosphate <=> D-Glucose. D-Glucose 6-phosphate + H2O <=> D-Glucose + Orthophosphate (R00303, EC 3.1.3.9). Catalysed by glucose-6-phosphatase: G6PC1 (110471826), G6PC2 (110472766), G6PC3 (110474805).
D-Glucose 6-phosphate <=> D-Fructose 6-phosphate (R00771, EC 5.3.1.9). Catalysed by glucose-6-phosphate isomerase: GPI.
D-Glucose 6-phosphate <=> 1D-myo-Inositol 3-phosphate (R07324, EC 5.5.1.4). Catalysed by myo-inositol-1-phosphate synthase: ISYNA1 (110478456).
1D-myo-Inositol 3-phosphate <=> myo-Inositol. 1D-myo-Inositol 3-phosphate + H2O <=> myo-Inositol + Orthophosphate (R01187, EC 3.1.3.25). Catalysed by myo-inositol-1(or 4)-monophosphatase: IMPA2 (110469232), IMPA1 (110481789).
Starch <=> D-Glucose 1-phosphate. Starch + Orthophosphate <=> Amylose + D-Glucose 1-phosphate (R02111, EC 2.4.1.1). Catalysed by glycogen phosphorylase: 110467632, PYGB (110472808), PYGL (110474776); glycogen debranching enzyme: AGL (110467898).
Starch <=> Maltose + Dextrin. Starch <=> Dextrin + Maltose (R02112, EC 3.2.1.1). Catalysed by alpha-amylase: 110479912, 110484220.
Maltodextrin <=> Maltose. Maltodextrin + H2O <=> Maltose (R11262, EC 3.2.1.1). Catalysed by alpha-amylase: 110479912, 110484220.
Succinate <=> Succinyl-CoA. GTP + Succinate + CoA <=> GDP + Orthophosphate + Succinyl-CoA (R00432, EC 6.2.1.4). Catalysed by succinyl-CoA synthetase alpha subunit: SUCLG1 (110473313); succinyl-CoA synthetase beta subunit: SUCLA2 (110469563), SUCLG2 (110482042).
Succinate <=> Succinyl-CoA. ITP + Succinate + CoA <=> IDP + Orthophosphate + Succinyl-CoA (R00727, EC 6.2.1.4). Catalysed by succinyl-CoA synthetase alpha subunit: SUCLG1; succinyl-CoA synthetase beta subunit: SUCLA2, SUCLG2.
Succinate <=> Fumarate. Quinone + Succinate <=> Hydroquinone + Fumarate (R02164, EC 1.3.5.1). Catalysed by succinate dehydrogenase (ubiquinone) flavoprotein subunit: SDHA (110469718); succinate dehydrogenase (ubiquinone) iron-sulfur subunit: SDHB (110481000); succinate dehydrogenase (ubiquinone) cytochrome b560 subunit: SDHC (110479036); succinate dehydrogenase (ubiquinone) membrane anchor subunit: SDHD (110470443).
L-Threonine <=> Glycine. L-Threonine <=> Glycine + Acetaldehyde (R00751, EC 4.1.2.48). Catalysed by threonine aldolase: 110472466.
L-Threonine <=> 2-Oxobutanoate. L-Threonine <=> 2-Oxobutanoate + Ammonia (R00996, EC 4.3.1.19). Catalysed by threonine dehydratase: 110468619; L-serine/L-threonine ammonia-lyase: SDSL.
Fe-coproporphyrin III <=> Coproporphyrin III. Fe-coproporphyrin III + 2 H+ <=> Coproporphyrin III + Fe2+ (R11329, EC 4.99.1.9). Catalysed by protoporphyrin/coproporphyrin ferrochelatase: FECH.
Aminofructose 6-phosphate <=> Iminoerythrose 4-phosphate. Aminofructose 6-phosphate + D-Ribose 5-phosphate <=> Iminoerythrose 4-phosphate + Sedoheptulose 7-phosphate (R06590, EC 2.2.1.1). Catalysed by transketolase: TKT.
Cadaverine <=> 5-Aminopentanal. Cadaverine + H2O + Oxygen <=> 5-Aminopentanal + Ammonia + Hydrogen peroxide (R06740, EC 1.4.3.21). Catalysed by primary-amine oxidase: 110471837.
AMP <=> ADP. ADP + H2O <=> AMP + Orthophosphate (R00122, EC 3.6.1.5). Catalysed by apyrase: ENTPD3, 110472229, 110472231, ENTPD8, ENTPD1.
AMP <=> ADP. ATP + AMP <=> 2 ADP (R00127, EC 2.7.4.3). Catalysed by adenylate kinase: AK5 (110469189), AK4 (110473242), AK2 (110475341), AK8 (110477610), AK7 (110481151), AK1 (110482308); adenylate kinase: AK6 (110482516); adenylate/nucleoside-diphosphate kinase: AK9.
AMP <=> IMP. AMP + H2O <=> IMP + Ammonia (R00181, EC 3.5.4.6). Catalysed by AMP deaminase: AMPD2 (110469146), AMPD3 (110470091), AMPD1 (110473050).
IMP <=> 1-(5'-Phosphoribosyl)-5-formamido-4-imidazolecarboxamide. IMP + H2O <=> 1-(5'-Phosphoribosyl)-5-formamido-4-imidazolecarboxamide (R01127, EC 3.5.4.10). Catalysed by phosphoribosylaminoimidazolecarboxamide formyltransferase / IMP cyclohydrolase: ATIC (110474099).
IMP <=> Xanthosine 5'-phosphate. IMP + NAD+ + H2O <=> Xanthosine 5'-phosphate + NADH + H+ (R01130, EC 1.1.1.205). Catalysed by IMP dehydrogenase: IMPDH2 (110470976), IMPDH1 (110479579).
Xanthosine 5'-phosphate <=> Xanthine. Xanthosine 5'-phosphate + Diphosphate <=> Xanthine + 5-Phospho-alpha-D-ribose 1-diphosphate (R02142, EC 2.4.2.8). Catalysed by hypoxanthine phosphoribosyltransferase: HPRT1 (110480446).
Xanthosine 5'-phosphate <=> Xanthosine. Xanthosine 5'-phosphate + H2O <=> Xanthosine + Orthophosphate (R02719, EC 3.1.3.5). Catalysed by 5'-nucleotidase: NT5C1B (110467927), 110468663, NT5C2 (110473642), NT5C1A (110475354), 110478296, NT5M (110481708), NT5C (110484662); 5'-nucleotidase: NT5E (110479237).
Xanthosine <=> Xanthine. Xanthosine + Orthophosphate <=> Xanthine + alpha-D-Ribose 1-phosphate (R02297, EC 2.4.2.1). Catalysed by purine-nucleoside phosphorylase: 110476217, PNP (110481132).
AMP <=> ADP. Nucleoside triphosphate + AMP <=> NDP + ADP (R00333, EC 2.7.4.10). Catalysed by nucleoside-triphosphate--adenylate kinase: AK3 (110471250).
L-Asparagine <=> L-Aspartate. L-Asparagine + H2O <=> L-Aspartate + Ammonia (R00485, EC 3.5.1.1). Catalysed by L-asparaginase / beta-aspartyl-peptidase: ASRGL1 (110483885).
Sulfate <=> Adenylyl sulfate. ATP + Sulfate <=> Diphosphate + Adenylyl sulfate (R00529, EC 2.7.7.4). Catalysed by 3'-phosphoadenosine 5'-phosphosulfate synthase: PAPSS1 (110468008), PAPSS2 (110474023).
L-Asparagine <=> L-Aspartate. ATP + L-Aspartate + L-Glutamine + H2O <=> AMP + Diphosphate + L-Asparagine + L-Glutamate (R00578, EC 6.3.5.4). Catalysed by asparagine synthase (glutamine-hydrolysing): ASNS (110474723).
N-Acetylornithine <=> L-Ornithine. N-Acetylornithine + H2O <=> Acetate + L-Ornithine (R00669, EC 3.5.1.14). Catalysed by aminoacylase: ACY1 (110472111).
(S)-Lactate <=> Pyruvate. (S)-Lactate + NAD+ <=> Pyruvate + NADH + H+ (R00703, EC 1.1.1.27). Catalysed by L-lactate dehydrogenase: 110468074, LDHB (110475215).
Ethanol <=> Acetaldehyde. Ethanol + NADP+ <=> Acetaldehyde + NADPH + H+ (R00746, EC 1.1.1.2). Catalysed by alcohol dehydrogenase (NADP+): AKR1A1 (110469644).
Ethanol <=> Acetaldehyde. Ethanol + NAD+ <=> Acetaldehyde + NADH + H+ (R00754, EC 1.1.1.1). Catalysed by S-(hydroxymethyl)glutathione dehydrogenase / alcohol dehydrogenase: 110481579; alcohol dehydrogenase 1/7: 110481578, 110481580.
5-Phosphoribosylamine <=> 5-Phospho-alpha-D-ribose 1-diphosphate. 5-Phosphoribosylamine + Diphosphate + L-Glutamate <=> L-Glutamine + 5-Phospho-alpha-D-ribose 1-diphosphate + H2O (R01072, EC 2.4.2.14). Catalysed by amidophosphoribosyltransferase: PPAT (110471903).
L-Leucine <=> 4-Methyl-2-oxopentanoate. L-Leucine + 2-Oxoglutarate <=> 4-Methyl-2-oxopentanoate + L-Glutamate (R01090, EC 2.6.1.42). Catalysed by branched-chain amino acid aminotransferase: BCAT1.
Butanoyl-CoA <=> Crotonoyl-CoA. Butanoyl-CoA + FAD <=> FADH2 + Crotonoyl-CoA (R01175, EC 1.3.3.6, 1.3.8.1, 1.3.8.7). Catalysed by acyl-CoA oxidase: ACOX1, ACOX3; butyryl-CoA dehydrogenase: ACADS (110481348); acyl-CoA dehydrogenase: ACADM (110477130), 110481226; short-chain 2-methylacyl-CoA dehydrogenase: ACADSB (110468433).
alpha-D-Glucose <=> beta-D-Glucose (R01602, EC 5.1.3.3). Catalysed by aldose 1-epimerase: GALM (110474842).
beta-D-Glucose <=> beta-D-Glucose 6-phosphate. ATP + beta-D-Glucose <=> ADP + beta-D-Glucose 6-phosphate (R01600, EC 2.7.1.1, 2.7.1.2). Catalysed by hexokinase: 110469886, 110469887, HK3, 110478627; glucokinase: GCK.
beta-D-Glucose <=> beta-D-Glucose 6-phosphate. beta-D-Glucose + ADP <=> beta-D-Glucose 6-phosphate + AMP (R09086, EC 2.7.1.147). Catalysed by ADP-dependent glucokinase: ADPGK (110483973).
alpha-D-Glucose <=> alpha-D-Glucose 6-phosphate. ATP + alpha-D-Glucose <=> ADP + alpha-D-Glucose 6-phosphate (R01786, EC 2.7.1.1, 2.7.1.2). Catalysed by hexokinase: 110469886, 110469887, HK3, 110478627; glucokinase: GCK.
(S)-3-Hydroxybutanoyl-CoA <=> Acetoacetyl-CoA. (S)-3-Hydroxybutanoyl-CoA + NAD+ <=> Acetoacetyl-CoA + NADH + H+ (R01975, EC 1.1.1.35). Catalysed by 3-hydroxyacyl-CoA dehydrogenase: HADH (110468006); enoyl-CoA hydratase / 3-hydroxyacyl-CoA dehydrogenase / 3,2-trans-enoyl-CoA isomerase: EHHADH (110474075).
2-Hexaprenyl-3-methyl-5-hydroxy-6-methoxy-1,4-benzoquinone <=> Ubiquinone-6. 2-Hexaprenyl-3-methyl-5-hydroxy-6-methoxy-1,4-benzoquinone + S-Adenosyl-L-methionine <=> Ubiquinone-6 + S-Adenosyl-L-homocysteine (R02175, EC 2.1.1.64). Catalysed by polyprenyldihydroxybenzoate methyltransferase / 3-demethylubiquinol 3-O-methyltransferase: COQ3.
Bilirubin <=> Bilirubin beta-diglucuronide. 2 UDP-glucuronate + Bilirubin <=> 2 UDP + Bilirubin beta-diglucuronide (R02389, EC 2.4.1.17). Catalysed by glucuronosyltransferase: 110471710, 110475456.
Bilirubin beta-diglucuronide <=> D-Urobilinogen. Bilirubin beta-diglucuronide + 2 H2O + 3 Reduced acceptor <=> D-Urobilinogen + 2 D-Glucuronate + 3 Acceptor (R04979, EC 3.2.1.31). Catalysed by beta-glucuronidase: GUSB (110482007).
Bilirubin <=> Biliverdin. Bilirubin + NAD+ <=> Biliverdin + NADH + H+ (R02391, EC 1.3.1.24). Catalysed by biliverdin reductase: BLVRA (110471167).
Bilirubin <=> Biliverdin. Bilirubin + NADP+ <=> Biliverdin + NADPH + H+ (R02393, EC 1.3.1.24). Catalysed by biliverdin reductase: BLVRA.
Prunasin <=> Mandelonitrile. Prunasin + H2O <=> Mandelonitrile + D-Glucose (R02558, EC 3.2.1.21). Catalysed by beta-glucosidase: 110484254.
Long-chain acyl-CoA <=> Long-chain fatty acid. Long-chain acyl-CoA + H2O <=> Long-chain fatty acid + CoA (R09450, EC 3.1.2.2). Catalysed by acyl-coenzyme A thioesterase 1/2/4: 110472113, 110472135, 110472164, 110472165; acyl-coenzyme A thioesterase 7: ACOT7 (110472517).
Long-chain acyl-CoA <=> Long-chain alcohol. Long-chain acyl-CoA + 2 NADPH + 2 H+ <=> Long-chain alcohol + 2 NADP+ + CoA (R10104, EC 1.2.1.84). Catalysed by alcohol-forming fatty acyl-CoA reductase: FAR1 (110469110), 110470362.
Prunasin <=> Amygdalin. Prunasin + D-Glucose <=> Amygdalin + H2O (R02985, EC 3.2.1.21). Catalysed by beta-glucosidase: 110484254.
(S)-3-Hydroxybutanoyl-CoA <=> Crotonoyl-CoA. (S)-3-Hydroxybutanoyl-CoA <=> Crotonoyl-CoA + H2O (R03026, EC 4.2.1.17). Catalysed by enoyl-CoA hydratase: ECHS1 (110474016); enoyl-CoA hydratase / 3-hydroxyacyl-CoA dehydrogenase / 3,2-trans-enoyl-CoA isomerase: EHHADH; enoyl-CoA hydratase / long-chain 3-hydroxyacyl-CoA dehydrogenase: HADHA (110478445).
(S)-2-Methylbutanoyl-CoA <=> 2-Methylbut-2-enoyl-CoA. (S)-2-Methylbutanoyl-CoA + Acceptor <=> 2-Methylbut-2-enoyl-CoA + Reduced acceptor (R03172, EC 1.3.8.1, 1.3.8.5, 1.3.8.7). Catalysed by butyryl-CoA dehydrogenase: ACADS; acyl-CoA dehydrogenase: ACADM, 110481226; short-chain 2-methylacyl-CoA dehydrogenase: ACADSB.
Links (S)-2-Methylbutanoyl-CoA and CoA. (S)-2-Methylbutanoyl-CoA + Enzyme N6-(dihydrolipoyl)lysine <=> CoA + [Dihydrolipoyllysine-residue (2-methylpropanoyl)transferase] S-(2-methylbutanoyl)dihydrolipoyllysine (R03174, EC 2.3.1.168). Catalysed by 2-oxoisovalerate dehydrogenase E2 component (dihydrolipoyl transacylase): DBT (110467811).
Calcidiol <=> Vitamin D3. Calcidiol + [Oxidized NADPH---hemoprotein reductase] + H2O <=> Vitamin D3 + [Reduced NADPH---hemoprotein reductase] + Oxygen (R03611, EC 1.14.14.24). Catalysed by vitamin D 25-hydroxylase: CYP2R1 (110468080).
5-Phosphoribosylamine <=> 5'-Phosphoribosylglycinamide. ATP + 5-Phosphoribosylamine + Glycine <=> ADP + Orthophosphate + 5'-Phosphoribosylglycinamide (R04144, EC 6.3.4.13). Catalysed by phosphoribosylamine--glycine ligase / phosphoribosylglycinamide formyltransferase / phosphoribosylformylglycinamidine cyclo-ligase: GART (110479223), 110479231.
5'-Phosphoribosylglycinamide <=> 5'-Phosphoribosyl-N-formylglycinamide. 10-Formyltetrahydrofolate + 5'-Phosphoribosylglycinamide <=> Tetrahydrofolate + 5'-Phosphoribosyl-N-formylglycinamide (R04325, EC 2.1.2.2). Catalysed by phosphoribosylamine--glycine ligase / phosphoribosylglycinamide formyltransferase / phosphoribosylformylglycinamidine cyclo-ligase: GART, 110479231.
2-(Formamido)-N1-(5'-phosphoribosyl)acetamidine <=> Aminoimidazole ribotide. ATP + 2-(Formamido)-N1-(5'-phosphoribosyl)acetamidine <=> ADP + Orthophosphate + Aminoimidazole ribotide (R04208, EC 6.3.3.1). Catalysed by phosphoribosylamine--glycine ligase / phosphoribosylglycinamide formyltransferase / phosphoribosylformylglycinamidine cyclo-ligase: GART, 110479231.
1-(5-Phospho-D-ribosyl)-5-amino-4-imidazolecarboxylate <=> Aminoimidazole ribotide. 1-(5-Phospho-D-ribosyl)-5-amino-4-imidazolecarboxylate <=> Aminoimidazole ribotide + CO2 (R04209, EC 4.1.1.21). Catalysed by phosphoribosylaminoimidazole carboxylase / phosphoribosylaminoimidazole-succinocarboxamide synthase: PAICS (110471777).
1-(5-Phospho-D-ribosyl)-5-amino-4-imidazolecarboxylate <=> 1-(5'-Phosphoribosyl)-5-amino-4-(N-succinocarboxamide)-imidazole. ATP + 1-(5-Phospho-D-ribosyl)-5-amino-4-imidazolecarboxylate + L-Aspartate <=> ADP + Orthophosphate + 1-(5'-Phosphoribosyl)-5-amino-4-(N-succinocarboxamide)-imidazole (R04591, EC 6.3.2.6). Catalysed by phosphoribosylaminoimidazole carboxylase / phosphoribosylaminoimidazole-succinocarboxamide synthase: PAICS.
1-(5'-Phosphoribosyl)-5-amino-4-(N-succinocarboxamide)-imidazole <=> 1-(5'-Phosphoribosyl)-5-amino-4-imidazolecarboxamide. 1-(5'-Phosphoribosyl)-5-amino-4-(N-succinocarboxamide)-imidazole <=> Fumarate + 1-(5'-Phosphoribosyl)-5-amino-4-imidazolecarboxamide (R04559, EC 4.3.2.2). Catalysed by adenylosuccinate lyase: ADSL (110483055).
1-(5'-Phosphoribosyl)-5-amino-4-imidazolecarboxamide <=> 1-(5'-Phosphoribosyl)-5-formamido-4-imidazolecarboxamide. 10-Formyltetrahydrofolate + 1-(5'-Phosphoribosyl)-5-amino-4-imidazolecarboxamide <=> Tetrahydrofolate + 1-(5'-Phosphoribosyl)-5-formamido-4-imidazolecarboxamide (R04560, EC 2.1.2.3). Catalysed by phosphoribosylaminoimidazolecarboxamide formyltransferase / IMP cyclohydrolase: ATIC.
(2S,3S)-3-Hydroxy-2-methylbutanoyl-CoA <=> 2-Methylacetoacetyl-CoA. (2S,3S)-3-Hydroxy-2-methylbutanoyl-CoA + NAD+ <=> 2-Methylacetoacetyl-CoA + NADH + H+ (R04203, EC 1.1.1.178, 1.1.1.35). Catalysed by 3-hydroxyacyl-CoA dehydrogenase: HADH; enoyl-CoA hydratase / 3-hydroxyacyl-CoA dehydrogenase / 3,2-trans-enoyl-CoA isomerase: EHHADH; 3-hydroxyacyl-CoA dehydrogenase / 3-hydroxy-2-methylbutyryl-CoA dehydrogenase: HSD17B10 (110482653).
(2S,3S)-3-Hydroxy-2-methylbutanoyl-CoA <=> 2-Methylbut-2-enoyl-CoA. (2S,3S)-3-Hydroxy-2-methylbutanoyl-CoA <=> 2-Methylbut-2-enoyl-CoA + H2O (R04204, EC 4.2.1.17). Catalysed by enoyl-CoA hydratase: ECHS1; enoyl-CoA hydratase / 3-hydroxyacyl-CoA dehydrogenase / 3,2-trans-enoyl-CoA isomerase: EHHADH; enoyl-CoA hydratase / long-chain 3-hydroxyacyl-CoA dehydrogenase: HADHA.
Lathosterol <=> 7-Dehydrocholesterol. Lathosterol + 2 Ferrocytochrome b5 + Oxygen + 2 H+ <=> 7-Dehydrocholesterol + 2 Ferricytochrome b5 + 2 H2O (R07215, EC 1.14.19.20). Catalysed by Delta7-sterol 5-desaturase: SC5D.
1,7-Dimethylxanthine <=> 5-Acetylamino-6-formylamino-3-methyluracil (R07940, EC 2.3.1.5). Catalysed by arylamine N-acetyltransferase: 110476354, 110476355, 110476356.
1,7-Dimethylxanthine <=> 1,7-Dimethyluric acid. 1,7-Dimethylxanthine + Oxygen + H2O <=> 1,7-Dimethyluric acid + Hydrogen peroxide (R07977, EC 1.17.3.2). Catalysed by xanthine dehydrogenase/oxidase: XDH (110473976).
alpha-D-Glucose <=> alpha-D-Glucose 6-phosphate. alpha-D-Glucose + ADP <=> alpha-D-Glucose 6-phosphate + AMP (R09085, EC 2.7.1.147). Catalysed by ADP-dependent glucokinase: ADPGK.
Very-long-chain (3R)-3-hydroxyacyl-CoA <=> Very-long-chain 3-oxoacyl-CoA. Very-long-chain (3R)-3-hydroxyacyl-CoA + NADP+ <=> Very-long-chain 3-oxoacyl-CoA + NADPH + H+ (R10826, EC 1.1.1.330). Catalysed by 17beta-estradiol 17-dehydrogenase / very-long-chain 3-oxoacyl-CoA reductase: HSD17B12 (110472034).
Very-long-chain (3R)-3-hydroxyacyl-CoA <=> Very-long-chain trans-2,3-dehydroacyl-CoA. Very-long-chain (3R)-3-hydroxyacyl-CoA <=> Very-long-chain trans-2,3-dehydroacyl-CoA + H2O (R10827, EC 4.2.1.134). Catalysed by very-long-chain (3R)-3-hydroxyacyl-CoA dehydratase: HACD2 (110468291), HACD4 (110470689), HACD1 (110482430), HACD3 (110483016).
Very-long-chain trans-2,3-dehydroacyl-CoA <=> Very-long-chain acyl-CoA. Very-long-chain acyl-CoA + NADP+ <=> Very-long-chain trans-2,3-dehydroacyl-CoA + NADPH + H+ (R10828, EC 1.3.1.93). Catalysed by very-long-chain enoyl-CoA reductase: TECR (110468229).
UDP-glucose <=> D-Glucose 1-phosphate. UDP-glucose + H2O <=> UMP + D-Glucose 1-phosphate (R00287, EC 3.6.1.9). Catalysed by ectonucleotide pyrophosphatase/phosphodiesterase family member 1/3: ENPP1 (110476062), ENPP3 (110476063).
UDP-glucose <=> D-Glucose 1-phosphate. UTP + D-Glucose 1-phosphate <=> Diphosphate + UDP-glucose (R00289, EC 2.7.7.9). Catalysed by UTP--glucose-1-phosphate uridylyltransferase: UGP2 (110484876).
UDP-glucose <=> Amylose. UDP-glucose + Amylose <=> UDP + Amylose (R00292, EC 2.4.1.11). Catalysed by glycogen synthase: GYS2 (110475214), GYS1 (110481268); glycogenin: GYG1 (110478357), GYG2 (110479370).
D-Fructose <=> D-Fructose 6-phosphate. ATP + D-Fructose <=> ADP + D-Fructose 6-phosphate (R00760, EC 2.7.1.1). Catalysed by hexokinase: 110469886, 110469887, HK3, 110478627.
Sucrose <=> D-Fructose. Sucrose + H2O <=> D-Fructose + D-Glucose (R00801, EC 3.2.1.20). Catalysed by maltase-glucoamylase: SI (110480372); lysosomal alpha-glucosidase: GAA (110472472), 110475464; neutral alpha-glucosidase C: GANC (110472118).
(S)-3-Methyl-2-oxopentanoic acid + Enzyme N6-(lipoyl)lysine <=> [Dihydrolipoyllysine-residue (2-methylpropanoyl)transferase] S-(2-methylbutanoyl)dihydrolipoyllysine + CO2 (R04225, EC 1.2.4.4). Catalysed by 2-oxoisovalerate dehydrogenase E1 component subunit alpha: BCKDHA (110478789); 2-oxoisovalerate dehydrogenase E1 component subunit beta: BCKDHB (110476540).
Episterol + 2 Ferrocytochrome b5 + Oxygen + 2 H+ <=> 5,7,24(28)-Ergostatrienol + 2 Ferricytochrome b5 + 2 H2O (R07505). Catalysed by Delta7-sterol 5-desaturase: SC5D.
Enzyme N6-(dihydrolipoyl)lysine + NAD+ <=> Enzyme N6-(lipoyl)lysine + NADH + H+ (R07618, EC 1.8.1.4). Catalysed by dihydrolipoyl dehydrogenase: DLD.

Other genes on the map:
PDHX (110484458): pyruvate dehydrogenase protein X component, mitochondrial [K13997]
BPNT2 (110484755): Golgi-resident adenosine 3',5'-bisphosphate 3'-phosphatase [K15759; EC 3.1.3.7]

This pathway is Biosynthesis of secondary metabolites - Lonchura striata (white-rumped munia).
KEGG pathway lsr01110

Modules complete in this genome:
C10-C20 isoprenoid biosynthesis, non-plant eukaryotes (M00367)
C5 isoprenoid biosynthesis, mevalonate pathway (M00095)
Heme biosynthesis, animals and fungi, glycine => heme (M00868)
